Egfr (DavidMcDonald1993/hierarchical_decomposition): Exchange and demand reactions
Organism: an organism or community that the file does not name
104 reactions.

Boundary reactions, comp1, enters the system: actin_reorg; akt; aktd; ap1; ar; bad; bir; btc; ca; ccbl; cfos; cjun; cmyc; creb; csrc; dag; egf; elk1; endocyt_degrad; epr; eps8r; erbb1; erbb11; erbb12; erbb13; erbb14; erbb2; erbb23; erbb24; erbb3; erbb34; erbb4; erbb44; erk12; gab1; grb2; gsk3; hbegf; hsp27; ip3; jnk; limk1; mek12; mekk1; mekk4; mk2; mkk3; mkk4; mkk6; mkk7; mkp; mlk3; mtorr; mtor_rap; mtor_ric; nck; nrg1a; nrg1b; nrg2a; nrg2b; nrg3; nrg4; nucerk12; p38; p70s6_1; p70s6_2; p90rsk; p90rskerk12d; pak1; pdk1; pi34p2; pi3k; pi3kr; pip3; pkc; plcg; pp2a; pp2b; pro_apoptotic; pten; ptend; rab5a; rac_cdc42; raf1; ras; rasgap; rheb; rin1; rntre; shc; ship2; ship2d; shp1d; shp2; sos1; sos1r; sos1_eps8_e3b1; stat1; stat3; stat5; tgfa; tsc1_tsc2; vav2; shp1.